Path2Models BMID000000141784: Inositol phosphate metabolism
Organism: Legionella pneumophila subsp. pneumophila ATCC 43290
11 reactions and 7 genes.
The model assigns no subsystems; reactions are grouped by the KEGG pathway of their KEGG reaction, so a group may be only a fragment of its pathway. Arrows are two-way because the pipeline did not curate directions.

reaction | equation | compartment | EC | gene rule | PMID
D-glyceraldehyde-3-phosphate aldose-ketose-isomerase | glycerone phosphate <=> D-glyceraldehyde 3-phosphate | intracellular | 5.3.1.1 | lp12_2783 | -
1D-myo-Inositol 3-phosphate phosphohydrolase | H2O + 1D-myo-inositol 3-phosphate(2-) <=> myo-inositol + phosphate | intracellular | 3.1.3.25 | lp12_1686 | -
myo-Inositol:NAD+ 2-oxidoreductase | H(+) + NADH(2-) + 2,4,6/3,5-pentahydroxycyclohexanone <=> myo-inositol + NAD(+) | intracellular | 1.1.1.18 | lp12_1590 | -
1D-myo-Inositol 4-phosphate phosphohydrolase | H2O + 1D-myo-inositol 4-phosphate(2-) <=> myo-inositol + phosphate | intracellular | 3.1.3.25 | lp12_1686 | -
1D-myo-Inositol 1-phosphate phosphohydrolase | H2O + 1D-myo-inositol 1-phosphate(2-) <=> myo-inositol + phosphate | intracellular | 3.1.3.25 | lp12_1686 | -
3-Oxopropanoate:NAD+ oxidoreductase (decarboxylating, CoA-acetylating) | CoA + 3-oxopropanoate + NAD(+) <=> NADH(2-) + CO(2) + acetyl-CoA(4-) | intracellular | 1.2.1.-, 1.2.1.18, 1.2.1.27 | lp12_0130 | -
3-Oxopropanoate:NADP+ oxidoreductase (decarboxylating, CoA-acetylating) | CO(2) + acetyl-CoA(4-) + NADPH <=> CoA + 3-oxopropanoate + NADP(+) | intracellular | 1.2.1.-, 1.2.1.18 | lp12_0130 | -
D-chiro-inositol:NAD+ oxidoreductase | H(+) + NADH(2-) + 2D-2,3,5/4,6-pentahydroxycyclohexanone <=> 1D-chiro-inositol + NAD(+) | intracellular | 1.1.1.18, 1.1.1.n6 | lp12_1590 | -
2,4,6/3,5-Pentahydroxycyclohexanone hydro-lyase | H(+) + 3D-3,5/4-trihydroxycyclohexane-1,2-dione + H2O <=> 2,4,6/3,5-pentahydroxycyclohexanone | intracellular | 4.2.1.44 | lp12_1587 | -
3D-(3,5/4)-Trihydroxycyclohexane-1,2-dione acylhydrolase (decyclizing) | H(+) + 3D-3,5/4-trihydroxycyclohexane-1,2-dione + H2O <=> H(+) + 5-deoxy-D-glucuronate | intracellular | 3.7.1.-, 3.7.1.n2 | lp12_1588 | -
ATP:5-dehydro-2-deoxy-D-gluconate 6-phosphotransferase | H(+) + 6-phosphonato-5-dehydro-2-deoxy-D-gluconate(3-) + ADP <=> 5-dehydro-2-deoxy-D-gluconate + ATP | intracellular | 2.7.1.92 | lp12_1589 | -

Genes: lp12_2783, lp12_0130, lp12_1686, lp12_1590, lp12_1587, lp12_1588, lp12_1589